One subsystem of AGORA2 Haemophilus parahaemolyticus G321, a genome-scale metabolic model of Haemophilus parahaemolyticus G321, version 2.01: 9 reactions and 7 genes.
Reactions are grouped by the subsystem they have in other AGORA2 strains.

- 2 Acetyl-CoA <-> Acetoacetyl-CoA + Coenzyme A in the cytoplasm. Acetyl Coenzyme A C-Acetyltransferase (EC 2.3.1.9), encoded by BN1185_RS04605 or BN1185_RS04605.
- chorismate + L-glutamine -> anthranilate + L-glutamate + proton + Pyruvate in the cytoplasm. anthranilate synthase (EC 4.1.3.27), encoded by BN1185_RS03930 and BN1185_RS03935.
- anthranilate + 5-Phospho-alpha-D-ribose 1-diphosphate -> Diphosphate + N-(5-Phospho-D-ribosyl)anthranilate in the cytoplasm. anthranilate phosphoribosyltransferase (EC 2.4.2.18), encoded by BN1185_RS03925.
- N-(5-Phospho-D-ribosyl)anthranilate <-> 1-(2-Carboxyphenylamino)-1-deoxy-D-ribulose 5-phosphate in the cytoplasm. phosphoribosylanthranilate isomerase (EC 5.3.1.24), encoded by BN1185_RS02005.
- 1-(2-Carboxyphenylamino)-1-deoxy-D-ribulose 5-phosphate + proton -> C-(3-Indolyl)-glycerol 3-phosphate + Carbon dioxide + Water in the cytoplasm. indole-3-glycerol-phosphate synthase (EC 4.1.1.48), encoded by BN1185_RS02005.
- C-(3-Indolyl)-glycerol 3-phosphate + L-serine -> Glyceraldehyde 3-phosphate + Water + L-tryptophan in the cytoplasm. tryptophan synthase (indoleglycerol phosphate) (EC 4.2.1.20), encoded by BN1185_RS02935 and BN1185_RS02930.
- C-(3-Indolyl)-glycerol 3-phosphate <-> Glyceraldehyde 3-phosphate + Indole in the cytoplasm. (1S,2R)-1-C-(indol-3-yl)glycerol 3-phosphate (EC 4.2.1.20), encoded by BN1185_RS02935 and BN1185_RS02930.
- Indole + L-serine -> Water + L-tryptophan in the cytoplasm. tryptophan synthase (indole) (EC 4.2.1.122, 4.2.1.20), encoded by BN1185_RS02935 and BN1185_RS02930.
- chorismate + Ammonium -> anthranilate + Water + proton + Pyruvate in the cytoplasm. anthranilate synthase 2 (EC 4.1.3.27), encoded by BN1185_RS03935 and BN1185_RS03930.

Subsystem: Tryptophan metabolism